# Fatty acid metabolism - Comamonas piscis
KEGG pathway cpis01212
Organism: Comamonas piscis (Prokaryotes > Bacteria > Betaproteobacteria > Comamonas)
Projected from a reference pathway through KEGG orthologs, so not all of it need apply to this organism.
Only part of this genome's gene assignments is listed here.
Class: Pathway map

Fatty acid biosynthesis, elongation (module M00083, complete in this genome):
1) Acetyl-[acyl-carrier protein] + Malonyl-[acyl-carrier protein] => Acetoacetyl-[acp]. Acetyl-[acyl-carrier protein] + Malonyl-[acyl-carrier protein] <=> Acetoacetyl-[acp] + CO2 + Acyl-carrier protein (R04355, EC 2.3.1.41). Catalysed by 3-oxoacyl-[acyl-carrier-protein] synthase I: fabB (HS961_05315).
2) Acetoacetyl-[acp] => (3R)-3-Hydroxybutanoyl-[acyl-carrier protein]. (3R)-3-Hydroxybutanoyl-[acyl-carrier protein] + NADP+ <=> Acetoacetyl-[acp] + NADPH + H+ (R04533, EC 1.1.1.100). Catalysed by 3-oxoacyl-[acyl-carrier protein] reductase: HS961_19235, HS961_21550.
3) (3R)-3-Hydroxybutanoyl-[acyl-carrier protein] => But-2-enoyl-[acyl-carrier protein]. (3R)-3-Hydroxybutanoyl-[acyl-carrier protein] <=> But-2-enoyl-[acyl-carrier protein] + H2O (R04428, EC 4.2.1.59). Catalysed by 3-hydroxyacyl-[acyl-carrier protein] dehydratase / trans-2-decenoyl-[acyl-carrier protein] isomerase: fabA (HS961_05310).
4) But-2-enoyl-[acyl-carrier protein] => Butyryl-[acp]. Butyryl-[acp] + NAD+ <=> But-2-enoyl-[acyl-carrier protein] + NADH + H+ (R04429, EC 1.3.1.9). Catalysed by enoyl-[acyl-carrier protein] reductase I: fabI (HS961_15765). Alternatively: Butyryl-[acp] + NADP+ <=> But-2-enoyl-[acyl-carrier protein] + NADPH + H+ (R04430, EC 1.3.1.10). Catalysed by enoyl-[acyl-carrier protein] reductase I: fabI.
5) Butyryl-[acp] + Malonyl-[acyl-carrier protein] => 3-Oxohexanoyl-[acp]. Butyryl-[acp] + Malonyl-[acyl-carrier protein] <=> 3-Oxohexanoyl-[acp] + CO2 + Acyl-carrier protein (R04952, EC 2.3.1.41). Catalysed by 3-oxoacyl-[acyl-carrier-protein] synthase I: fabB.
6) 3-Oxohexanoyl-[acp] => (3R)-3-Hydroxyhexanoyl-[acyl-carrier protein]. (3R)-3-Hydroxyhexanoyl-[acyl-carrier protein] + NADP+ <=> 3-Oxohexanoyl-[acp] + NADPH + H+ (R04953, EC 1.1.1.100). Catalysed by 3-oxoacyl-[acyl-carrier protein] reductase: HS961_19235, HS961_21550.
7) (3R)-3-Hydroxyhexanoyl-[acyl-carrier protein] => trans-Hex-2-enoyl-[acp]. (3R)-3-Hydroxyhexanoyl-[acyl-carrier protein] <=> trans-Hex-2-enoyl-[acp] + H2O (R04954, EC 4.2.1.59). Catalysed by 3-hydroxyacyl-[acyl-carrier protein] dehydratase / trans-2-decenoyl-[acyl-carrier protein] isomerase: fabA.
8) trans-Hex-2-enoyl-[acp] => Hexanoyl-[acp]. Hexanoyl-[acp] + NAD+ <=> trans-Hex-2-enoyl-[acp] + NADH + H+ (R04955, EC 1.3.1.9). Catalysed by enoyl-[acyl-carrier protein] reductase I: fabI. Alternatively: Hexanoyl-[acp] + NADP+ <=> trans-Hex-2-enoyl-[acp] + NADPH + H+ (R04956, EC 1.3.1.10). Catalysed by enoyl-[acyl-carrier protein] reductase I: fabI.
9) Hexanoyl-[acp] + Malonyl-[acyl-carrier protein] => 3-Oxooctanoyl-[acp]. Hexanoyl-[acp] + Malonyl-[acyl-carrier protein] <=> 3-Oxooctanoyl-[acp] + CO2 + Acyl-carrier protein (R04957, EC 2.3.1.41). Catalysed by 3-oxoacyl-[acyl-carrier-protein] synthase I: fabB.
10) 3-Oxooctanoyl-[acp] => (3R)-3-Hydroxyoctanoyl-[acyl-carrier protein]. (3R)-3-Hydroxyoctanoyl-[acyl-carrier protein] + NADP+ <=> 3-Oxooctanoyl-[acp] + NADPH + H+ (R04536, EC 1.1.1.100). Catalysed by 3-oxoacyl-[acyl-carrier protein] reductase: HS961_19235, HS961_21550.
11) (3R)-3-Hydroxyoctanoyl-[acyl-carrier protein] => trans-Oct-2-enoyl-[acp]. (3R)-3-Hydroxyoctanoyl-[acyl-carrier protein] <=> trans-Oct-2-enoyl-[acp] + H2O (R04537, EC 4.2.1.59). Catalysed by 3-hydroxyacyl-[acyl-carrier protein] dehydratase / trans-2-decenoyl-[acyl-carrier protein] isomerase: fabA.
12) trans-Oct-2-enoyl-[acp] => Octanoyl-[acp]. Octanoyl-[acp] + NAD+ <=> trans-Oct-2-enoyl-[acp] + NADH + H+ (R04958, EC 1.3.1.9). Catalysed by enoyl-[acyl-carrier protein] reductase I: fabI. Alternatively: Octanoyl-[acp] + NADP+ <=> trans-Oct-2-enoyl-[acp] + NADPH + H+ (R04959, EC 1.3.1.10). Catalysed by enoyl-[acyl-carrier protein] reductase I: fabI.
13) Octanoyl-[acp] + Malonyl-[acyl-carrier protein] => 3-Oxodecanoyl-[acp]. Octanoyl-[acp] + Malonyl-[acyl-carrier protein] <=> 3-Oxodecanoyl-[acp] + CO2 + Acyl-carrier protein (R04960, EC 2.3.1.41). Catalysed by 3-oxoacyl-[acyl-carrier-protein] synthase I: fabB.
14) 3-Oxodecanoyl-[acp] => (3R)-3-Hydroxydecanoyl-[acyl-carrier protein]. (3R)-3-Hydroxydecanoyl-[acyl-carrier protein] + NADP+ <=> 3-Oxodecanoyl-[acp] + NADPH (R04534, EC 1.1.1.100). Catalysed by 3-oxoacyl-[acyl-carrier protein] reductase: HS961_19235, HS961_21550.
15) (3R)-3-Hydroxydecanoyl-[acyl-carrier protein] => trans-Dec-2-enoyl-[acp]. (3R)-3-Hydroxydecanoyl-[acyl-carrier protein] <=> trans-Dec-2-enoyl-[acp] + H2O (R04535, EC 4.2.1.59). Catalysed by 3-hydroxyacyl-[acyl-carrier protein] dehydratase / trans-2-decenoyl-[acyl-carrier protein] isomerase: fabA.
16) trans-Dec-2-enoyl-[acp] => Decanoyl-[acp]. Decanoyl-[acp] + NAD+ <=> trans-Dec-2-enoyl-[acp] + NADH + H+ (R04961, EC 1.3.1.9). Catalysed by enoyl-[acyl-carrier protein] reductase I: fabI. Alternatively: Decanoyl-[acp] + NADP+ <=> trans-Dec-2-enoyl-[acp] + NADPH + H+ (R04962, EC 1.3.1.10). Catalysed by enoyl-[acyl-carrier protein] reductase I: fabI.
17) Decanoyl-[acp] + Malonyl-[acyl-carrier protein] => 3-Oxododecanoyl-[acp]. Decanoyl-[acp] + Malonyl-[acyl-carrier protein] <=> 3-Oxododecanoyl-[acp] + CO2 + Acyl-carrier protein (R04963, EC 2.3.1.41). Catalysed by 3-oxoacyl-[acyl-carrier-protein] synthase I: fabB.
18) 3-Oxododecanoyl-[acp] => (3R)-3-Hydroxydodecanoyl-[acyl-carrier protein]. (3R)-3-Hydroxydodecanoyl-[acyl-carrier protein] + NADP+ <=> 3-Oxododecanoyl-[acp] + NADPH + H+ (R04964, EC 1.1.1.100). Catalysed by 3-oxoacyl-[acyl-carrier protein] reductase: HS961_19235, HS961_21550.
19) (3R)-3-Hydroxydodecanoyl-[acyl-carrier protein] => trans-Dodec-2-enoyl-[acp]. (3R)-3-Hydroxydodecanoyl-[acyl-carrier protein] <=> trans-Dodec-2-enoyl-[acp] + H2O (R04965, EC 4.2.1.59). Catalysed by 3-hydroxyacyl-[acyl-carrier protein] dehydratase / trans-2-decenoyl-[acyl-carrier protein] isomerase: fabA.
20) trans-Dodec-2-enoyl-[acp] => Dodecanoyl-[acyl-carrier protein]. Dodecanoyl-[acyl-carrier protein] + NAD+ <=> trans-Dodec-2-enoyl-[acp] + NADH + H+ (R04724, EC 1.3.1.9). Catalysed by enoyl-[acyl-carrier protein] reductase I: fabI. Alternatively: Dodecanoyl-[acyl-carrier protein] + NADP+ <=> trans-Dodec-2-enoyl-[acp] + NADPH + H+ (R04725, EC 1.3.1.10). Catalysed by enoyl-[acyl-carrier protein] reductase I: fabI.
21) Dodecanoyl-[acyl-carrier protein] + Malonyl-[acyl-carrier protein] => 3-Oxotetradecanoyl-[acp]. Dodecanoyl-[acyl-carrier protein] + Malonyl-[acyl-carrier protein] <=> 3-Oxotetradecanoyl-[acp] + CO2 + Acyl-carrier protein (R04726, EC 2.3.1.41). Catalysed by 3-oxoacyl-[acyl-carrier-protein] synthase I: fabB.
22) 3-Oxotetradecanoyl-[acp] => (3R)-3-Hydroxytetradecanoyl-[acyl-carrier protein]. (3R)-3-Hydroxytetradecanoyl-[acyl-carrier protein] + NADP+ <=> 3-Oxotetradecanoyl-[acp] + NADPH + H+ (R04566, EC 1.1.1.100). Catalysed by 3-oxoacyl-[acyl-carrier protein] reductase: HS961_19235, HS961_21550.
23) (3R)-3-Hydroxytetradecanoyl-[acyl-carrier protein] => trans-Tetradec-2-enoyl-[acp]. (3R)-3-Hydroxytetradecanoyl-[acyl-carrier protein] <=> trans-Tetradec-2-enoyl-[acp] + H2O (R04568, EC 4.2.1.59). Catalysed by 3-hydroxyacyl-[acyl-carrier protein] dehydratase / trans-2-decenoyl-[acyl-carrier protein] isomerase: fabA.
24) trans-Tetradec-2-enoyl-[acp] => Tetradecanoyl-[acp]. Tetradecanoyl-[acp] + NAD+ <=> trans-Tetradec-2-enoyl-[acp] + NADH + H+ (R04966, EC 1.3.1.9). Catalysed by enoyl-[acyl-carrier protein] reductase I: fabI. Alternatively: Tetradecanoyl-[acp] + NADP+ <=> trans-Tetradec-2-enoyl-[acp] + NADPH + H+ (R04967, EC 1.3.1.10). Catalysed by enoyl-[acyl-carrier protein] reductase I: fabI.
25) Tetradecanoyl-[acp] + Malonyl-[acyl-carrier protein] => 3-Oxohexadecanoyl-[acp]. Tetradecanoyl-[acp] + Malonyl-[acyl-carrier protein] <=> 3-Oxohexadecanoyl-[acp] + CO2 + Acyl-carrier protein (R04968, EC 2.3.1.41). Catalysed by 3-oxoacyl-[acyl-carrier-protein] synthase I: fabB.
26) 3-Oxohexadecanoyl-[acp] => (3R)-3-Hydroxypalmitoyl-[acyl-carrier protein]. (3R)-3-Hydroxypalmitoyl-[acyl-carrier protein] + NADP+ <=> 3-Oxohexadecanoyl-[acp] + NADPH + H+ (R04543, EC 1.1.1.100). Catalysed by 3-oxoacyl-[acyl-carrier protein] reductase: HS961_19235, HS961_21550.
27) (3R)-3-Hydroxypalmitoyl-[acyl-carrier protein] => trans-Hexadec-2-enoyl-[acp]. (3R)-3-Hydroxypalmitoyl-[acyl-carrier protein] <=> trans-Hexadec-2-enoyl-[acp] + H2O (R04544, EC 4.2.1.59). Catalysed by 3-hydroxyacyl-[acyl-carrier protein] dehydratase / trans-2-decenoyl-[acyl-carrier protein] isomerase: fabA.
28) trans-Hexadec-2-enoyl-[acp] => Hexadecanoyl-[acp]. Hexadecanoyl-[acp] + NAD+ <=> trans-Hexadec-2-enoyl-[acp] + NADH + H+ (R04969, EC 1.3.1.9). Catalysed by enoyl-[acyl-carrier protein] reductase I: fabI. Alternatively: Hexadecanoyl-[acp] + NADP+ <=> trans-Hexadec-2-enoyl-[acp] + NADPH + H+ (R04970, EC 1.3.1.10). Catalysed by enoyl-[acyl-carrier protein] reductase I: fabI.

beta-Oxidation (module M00087, complete in this genome):
1) Palmitoyl-CoA => trans-Hexadec-2-enoyl-CoA. Palmitoyl-CoA + FAD <=> trans-Hexadec-2-enoyl-CoA + FADH2 (R01279, EC 1.3.8.7). Catalysed by acyl-CoA dehydrogenase: HS961_10605, HS961_22670.
2) trans-Hexadec-2-enoyl-CoA <=> (S)-3-Hydroxyhexadecanoyl-CoA. Reaction R04738.
3) (S)-3-Hydroxyhexadecanoyl-CoA <=> 3-Oxopalmitoyl-CoA. Reaction R04737.
4) 3-Oxopalmitoyl-CoA <=> Tetradecanoyl-CoA + Acetyl-CoA. Tetradecanoyl-CoA + Acetyl-CoA <=> CoA + 3-Oxopalmitoyl-CoA (R03991, EC 2.3.1.16). Catalysed by acetyl-CoA acyltransferase: HS961_10920.
5) Tetradecanoyl-CoA => trans-Tetradec-2-enoyl-CoA. Tetradecanoyl-CoA + FAD <=> trans-Tetradec-2-enoyl-CoA + FADH2 (R03990, EC 1.3.8.7). Catalysed by acyl-CoA dehydrogenase: HS961_10605, HS961_22670.
6) trans-Tetradec-2-enoyl-CoA <=> (S)-3-Hydroxytetradecanoyl-CoA. Reaction R04740.
7) (S)-3-Hydroxytetradecanoyl-CoA <=> 3-Oxotetradecanoyl-CoA. Reaction R04739.
8) 3-Oxotetradecanoyl-CoA <=> Lauroyl-CoA + Acetyl-CoA. Lauroyl-CoA + Acetyl-CoA <=> CoA + 3-Oxotetradecanoyl-CoA (R03858, EC 2.3.1.16). Catalysed by acetyl-CoA acyltransferase: HS961_10920.
9) Lauroyl-CoA => 2-trans-Dodecenoyl-CoA. Lauroyl-CoA + FAD <=> 2-trans-Dodecenoyl-CoA + FADH2 (R03857, EC 1.3.8.7). Catalysed by acyl-CoA dehydrogenase: HS961_10605, HS961_22670.
10) 2-trans-Dodecenoyl-CoA <=> (S)-3-Hydroxydodecanoyl-CoA. Reaction R04170.
11) (S)-3-Hydroxydodecanoyl-CoA <=> 3-Oxododecanoyl-CoA. Reaction R04741.
12) 3-Oxododecanoyl-CoA <=> Decanoyl-CoA + Acetyl-CoA. Decanoyl-CoA + Acetyl-CoA <=> CoA + 3-Oxododecanoyl-CoA (R04742, EC 2.3.1.16). Catalysed by acetyl-CoA acyltransferase: HS961_10920.
13) Decanoyl-CoA => trans-Dec-2-enoyl-CoA. Decanoyl-CoA + FAD <=> trans-Dec-2-enoyl-CoA + FADH2 (R04754, EC 1.3.8.7). Catalysed by acyl-CoA dehydrogenase: HS961_10605, HS961_22670.
14) trans-Dec-2-enoyl-CoA <=> (S)-Hydroxydecanoyl-CoA. Reaction R04744.
15) (S)-Hydroxydecanoyl-CoA <=> 3-Oxodecanoyl-CoA. Reaction R04743.
16) 3-Oxodecanoyl-CoA <=> Octanoyl-CoA + Acetyl-CoA. Octanoyl-CoA + Acetyl-CoA <=> CoA + 3-Oxodecanoyl-CoA (R03778, EC 2.3.1.16). Catalysed by acetyl-CoA acyltransferase: HS961_10920.
17) Octanoyl-CoA => trans-Oct-2-enoyl-CoA. Octanoyl-CoA + FAD <=> trans-Oct-2-enoyl-CoA + FADH2 (R03777, EC 1.3.8.7). Catalysed by acyl-CoA dehydrogenase: HS961_10605, HS961_22670.
18) trans-Oct-2-enoyl-CoA <=> (S)-3-Hydroxyoctanoyl-CoA. Reaction R04746.
19) (S)-3-Hydroxyoctanoyl-CoA <=> 3-Oxooctanoyl-CoA. Reaction R04745.
20) 3-Oxooctanoyl-CoA <=> Hexanoyl-CoA + Acetyl-CoA. Hexanoyl-CoA + Acetyl-CoA <=> CoA + 3-Oxooctanoyl-CoA (R04747, EC 2.3.1.16). Catalysed by acetyl-CoA acyltransferase: HS961_10920.
21) Hexanoyl-CoA => trans-Hex-2-enoyl-CoA. Hexanoyl-CoA + FAD <=> trans-Hex-2-enoyl-CoA + FADH2 (R04751, EC 1.3.8.7). Catalysed by acyl-CoA dehydrogenase: HS961_10605, HS961_22670.
22) trans-Hex-2-enoyl-CoA <=> (S)-Hydroxyhexanoyl-CoA. Reaction R04749.
23) (S)-Hydroxyhexanoyl-CoA <=> 3-Oxohexanoyl-CoA. Reaction R04748.
24) 3-Oxohexanoyl-CoA <=> Butanoyl-CoA + Acetyl-CoA. Acetyl-CoA + Butanoyl-CoA <=> CoA + 3-Oxohexanoyl-CoA (R01177, EC 2.3.1.16, 2.3.1.9). Catalysed by acetyl-CoA C-acetyltransferase: HS961_23435; acetyl-CoA acyltransferase: HS961_10920.
25) Butanoyl-CoA <=> Crotonoyl-CoA. Butanoyl-CoA + FAD <=> FADH2 + Crotonoyl-CoA (R01175, EC 1.3.8.7). Catalysed by acyl-CoA dehydrogenase: HS961_10605, HS961_22670.
26) Crotonoyl-CoA <=> (S)-3-Hydroxybutanoyl-CoA. Reaction R03026.
27) (S)-3-Hydroxybutanoyl-CoA <=> Acetoacetyl-CoA. Reaction R01975.
28) Acetoacetyl-CoA <=> Acetyl-CoA. 2 Acetyl-CoA <=> CoA + Acetoacetyl-CoA (R00238, EC 2.3.1.16, 2.3.1.9). Catalysed by acetyl-CoA C-acetyltransferase: HS961_23435; acetyl-CoA acyltransferase: HS961_10920.

Further reactions:
  Acetyl-CoA => Malonyl-CoA. ATP + Acetyl-CoA + HCO3- <=> ADP + Orthophosphate + Malonyl-CoA (R00742, EC 6.4.1.2). Catalysed by acetyl-CoA carboxylase, biotin carboxylase subunit: accC (HS961_21740).
  Hexadecanoic acid => Palmitoyl-CoA. ATP + Hexadecanoic acid + CoA <=> AMP + Palmitoyl-CoA + Diphosphate (R01280, EC 6.2.1.3). Catalysed by long-chain-fatty-acid---CoA ligase: HS961_01935, HS961_04590.
  Hexadecanoyl-[acp] => 3-Oxostearoyl-[acp]. Hexadecanoyl-[acp] + Malonyl-[acyl-carrier protein] <=> 3-Oxostearoyl-[acp] + Acyl-carrier protein + CO2 (R07762, EC 2.3.1.41). Catalysed by 3-oxoacyl-[acyl-carrier-protein] synthase I: fabB.
  3-Oxostearoyl-[acp] => (3R)-3-Hydroxyoctadecanoyl-[acyl-carrier protein]. 3-Oxostearoyl-[acp] + NADPH + H+ <=> (3R)-3-Hydroxyoctadecanoyl-[acyl-carrier protein] + NADP+ (R07763, EC 1.1.1.100). Catalysed by 3-oxoacyl-[acyl-carrier protein] reductase: HS961_19235, HS961_21550.
  (2E)-Octadecenoyl-[acp] => Octadecanoyl-[acyl-carrier protein]. (2E)-Octadecenoyl-[acp] + NADH + H+ <=> Octadecanoyl-[acyl-carrier protein] + NAD+ (R07765, EC 1.3.1.9). Catalysed by enoyl-[acyl-carrier protein] reductase I: fabI.

Modules complete in this genome:
  beta-Oxidation, acyl-CoA synthesis (M00086)
  Fatty acid biosynthesis, elongation (M00083)
  beta-Oxidation (M00087)
